999416.50 (emmamglass/PATHGENN): Fructose and mannose metabolism
Organism: Parabacteroides distasonis CL03T12C09
18 reactions and 34 genes.
The model file names no subsystems; reactions are grouped by the subsystem or pathway that their identifiers have in BiGG, VMH, KEGG or MetaCyc, so a group may be only a fragment of its pathway.
Identifiers like sof:NCTC11214_00914 are KEGG genes, often of other species, which seem to stand in for this genome's matching genes.

1. L-fucose:NAD+ 1-oxidoreductase (rxn14044_c), EC 1.1.1.122
   L-Fucose + NAD <=> L-Fucono-1,5-lactone + NADH + H+  (cytosol)
   Genes: sof:NCTC11214_00914

2. ATP:D-mannose 6-phosphotransferase (rxn32488_c), EC 2.7.1.1, 2.7.1.7
   D-Mannose + ATP <=> D-mannose-6-phosphate + ADP + H+  (cytosol)
   Genes: parc:CI960_09965

3. D-mannose-6-phosphate aldose-ketose-isomerase (rxn32684_c), EC 5.3.1.8
   D-mannose-6-phosphate <=> 6-O-phosphonato-beta-D-fructofuranose  (cytosol)
   Genes: pdi:BDI_1725 or obt:OPIT5_14900

4. ATP:D-fructose 6-phosphotransferase (rxn32658_c), EC 2.7.1.1, 2.7.1.4
   ATP + D-Fructose <=> 6-O-phosphonato-beta-D-fructofuranose + ADP + H+  (cytosol)
   Genes: parc:CI960_11660 or pdi:BDI_3374 or parc:CI960_09965 or bme:BMEI1779 or pdi:BDI_2901

5. Diphosphate:Beta-D-Fructose-6-Phosphate 1-Phosphotransferase (rxn15298_c), EC 2.7.1.90
   PPi + 6-O-phosphonato-beta-D-fructofuranose <=> 1,6-di-O-phosphonato-beta-D-fructofuranose + Phosphate + H+  (cytosol)
   Genes: parc:CI960_20400 or pdi:BDI_1519

6. D-Mannose 6-phosphate 1,6-phosphomutase (rxn32754_c), EC 5.4.2.8
   D-Mannose1-phosphate <=> D-mannose-6-phosphate  (cytosol)
   Genes: gfe:Gferi_13945 or pdi:BDI_1691

7. alpha-D-Glucose aldose-ketose-isomerase (rxn32387_c), EC 5.3.1.5
   ALPHA-D-GLUCOSE <=> D-Fructose  (cytosol)
   Genes: parc:CI960_07835

8. beta-D-Fructan fructohydrolase (rxn15088_c), EC 3.2.1.80
   Levan + H2O <=> D-Fructose  (cytosol)
   Genes: pdi:BDI_3373 or pri:PRIO_1686 or marf:CJ739_2575

9. D-Glucitol:NAD+ 2-oxidoreductase (rxn00634_c), EC 1.1.1.124, 1.1.1.138, 1.1.1.14
   NAD + Sorbitol <=> NADH + H+ + D-Fructose  (cytosol)
   Genes: pbk:Back11_41600

10. Mannose-1-Phosphate Guanylyltransferase (rxn33633_c), EC 2.7.7.13
   GTP + D-Mannose1-phosphate => PPi + GDP-mannose  (cytosol)
   Genes: parc:CI960_22525 or ful:C4N20_04100 or parc:CI960_06820 or gfe:Gferi_13945 or pbt:ING2E5B_2382

11. GDP-D-mannose 4,6-dehydratase (rxn38114_c), EC 4.2.1.47
   GDP-mannose => GDP-4-dehydro-D-rhamnose + H2O  (cytosol)
   Genes: parc:CI960_06805 or parc:CI960_07210

12. GDP-L-fucose synthase (rxn32399_c), EC 1.1.1.271
   NADPH + H+ + GDP-4-dehydro-D-rhamnose <=> GDP-L-fucose + NADP  (cytosol)
   Genes: parc:CI960_07205 or parc:CI960_06810

13. D-Fructose 1-phosphate D-glyceraldehyde-3-phosphate-lyase (rxn38459_c), EC 4.1.2.13
   D-fructose-1-phosphate <=> D-Glyceraldehyde + Glycerone-phosphate  (cytosol)
   Genes: pdi:BDI_1944 or parc:CI960_11645 or dov:DSCO28_33870 or parc:CI960_00625

14. L-Rhamnulose-1-phosphate lactaldehyde-lyase (rxn01621_c), EC 4.1.2.19
   L-Rhamnulose 1-phosphate <=> L-Lactaldehyde + Glycerone-phosphate  (cytosol)
   Genes: parc:CI960_10770

15. D-Allose-6-Phosphate Aldose-Ketose-Isomerase (rxn08113_c), EC 5.3.1.-
   D-Allose 6-phosphate <=> Allulose 6-phosphate  (cytosol)
   Genes: parc:CI960_06295

16. ATP:6-deoxy-L-galactose 1-phosphotransferase (rxn02262_c), EC 2.7.1.52
   L-Fucose + ATP <=> L-Fucose 1-phosphate + ADP + H+  (cytosol)
   Genes: sus:Acid_0569

17. L-Rhamnose ketol-isomerase (rxn15338_c), EC 5.3.1.14
   alpha-L-Rhamnose <=> L-Rhamnulose  (cytosol)
   Genes: parc:CI960_10780

18. ATP:L-rhamnulose 1-phosphotransferase (rxn02161_c), EC 2.7.1.5
   L-Rhamnulose + ATP <=> ADP + H+ + L-Rhamnulose 1-phosphate  (cytosol)
   Genes: parc:CI960_10785